reduced_model_S41 (LewisLabUCSD/iCHO3K): TRANSPORT, EXTRACELLULAR (part 3 of 6)
Organism: an organism or community that the file does not name
936 reactions and 207 genes.

325. L-histidine transport in via sodium symport (HISt4)
   sodium [extracellular space] + l-histidine [extracellular space] => l-histidine [cytosol] + sodium [cytosol]
   Genes: Slc38a1 or Slc38a2 or Slc38a4

326. L-histidine transport via diffusion and Transport of L-Histidine by y+ transporter (HISCAT1) (HIStiDF)
   l-histidine [extracellular space] <=> l-histidine [cytosol]
   Genes: Slc7a5 and Slc3a2

327. Y+LAT2 Utilized transport (r1665)
   l-histidine [cytosol] + l-lysinium(1+) [extracellular space] <=> l-lysinium(1+) [cytosol] + l-histidine [extracellular space]
   Genes: Slc7a6 and Slc3a2

328. Y+LAT2 Utilized transport (r1670)
   ornithine [extracellular space] + l-histidine [cytosol] <=> ornithine [cytosol] + l-histidine [extracellular space]
   Genes: Slc7a6 and Slc3a2

329. Amino Acid-Polyamine-Organocation (APC) TCDB:2.A.3.8.15 (r2040)
   glycine [cytosol] + l-histidine [extracellular space] => l-histidine [cytosol] + glycine [extracellular space]
   Genes: (Slc7a6 or Slc7a9) and Slc3a2

330. Y+LAT2 Utilized transport (r1673)
   l-glutamine [cytosol] + glycine [extracellular space] + sodium [extracellular space] => glycine [cytosol] + sodium [cytosol] + l-glutamine [extracellular space]
   Genes: Slc7a6 and Slc3a2

331. L-serine/L-glutamine Na-dependent exchange (Gln-L in) (GLNSERNaEx)
   l-serine [cytosol] + sodium [extracellular space] + l-glutamine [extracellular space] => l-glutamine [cytosol] + sodium [cytosol] + l-serine [extracellular space]
   Genes: Slc1a5

332. L-serine/L-glutamine Na-dependent exchange (Ser-L in) (SERGLNNaEx)
   l-glutamine [cytosol] + sodium [extracellular space] + l-serine [extracellular space] => l-serine [cytosol] + sodium [cytosol] + l-glutamine [extracellular space]
   Genes: Slc1a5

333. L-glutamine transport via sodium symport (GLNt4)
   sodium [extracellular space] + l-glutamine [extracellular space] => l-glutamine [cytosol] + sodium [cytosol]
   Genes: Slc38a1 or Slc38a2 or Slc38a4

334. L-threonine/L-glutamine Na-dependent exchange (Thr-L in) (THRGLNNaEx)
   l-glutamine [cytosol] + sodium [extracellular space] + l-threonine [extracellular space] => l-threonine [cytosol] + sodium [cytosol] + l-glutamine [extracellular space]
   Genes: Slc1a5

335. L-threonine/L-glutamine Na-dependent exchange (Gln-L in) (GLNTHRNaEx)
   l-threonine [cytosol] + sodium [extracellular space] + l-glutamine [extracellular space] => l-glutamine [cytosol] + sodium [cytosol] + l-threonine [extracellular space]
   Genes: Slc1a5

336. Amino Acid-Polyamine-Organocation (APC) TCDB:2.A.3.8.1 (r1573)
   l-methionine [cytosol] + l-glutamine [extracellular space] <=> l-glutamine [cytosol] + l-methionine [extracellular space]
   Genes: Slc7a5

337. Amino Acid-Polyamine-Organocation (APC) TCDB:2.A.3.8.1 (r1574)
   l-tryptophan [cytosol] + l-glutamine [extracellular space] <=> l-glutamine [cytosol] + l-tryptophan [extracellular space]
   Genes: Slc7a5

338. Amino Acid-Polyamine-Organocation (APC) TCDB:2.A.3.8.1 (r1576)
   l-tyrosine [cytosol] + l-glutamine [extracellular space] <=> l-glutamine [cytosol] + l-tyrosine [extracellular space]
   Genes: Slc7a5

339. Amino Acid-Polyamine-Organocation (APC) TCDB:2.A.3.8.1 (r1578)
   l-leucine [cytosol] + l-glutamine [extracellular space] <=> l-glutamine [cytosol] + l-leucine [extracellular space]
   Genes: Slc7a5

340. Amino Acid-Polyamine-Organocation (APC) TCDB:2.A.3.8.1 (r1579)
   l-proline [cytosol] + l-glutamine [extracellular space] <=> l-glutamine [cytosol] + l-proline [extracellular space]
   Genes: Slc7a5

341. Amino Acid-Polyamine-Organocation (APC) TCDB:2.A.3.8.1 (r1581)
   l-valine [cytosol] + l-glutamine [extracellular space] <=> l-glutamine [cytosol] + l-valine [extracellular space]
   Genes: Slc7a5

342. Amino Acid-Polyamine-Organocation (APC) TCDB:2.A.3.8.1 (r1583)
   l-homoserine [cytosol] + l-glutamine [extracellular space] <=> l-glutamine [cytosol] + l-homoserine [extracellular space]
   Genes: Slc7a5

343. Amino Acid-Polyamine-Organocation (APC) TCDB:2.A.3.8.1 (r1584)
   l-isoleucine [cytosol] + l-glutamine [extracellular space] <=> l-glutamine [cytosol] + l-isoleucine [extracellular space]
   Genes: Slc7a5

344. Y+LAT2 Utilized transport (r1734)
   l-glutamine [cytosol] + sodium [extracellular space] + l-methionine [extracellular space] => l-methionine [cytosol] + sodium [cytosol] + l-glutamine [extracellular space]
   Genes: Slc7a6 and Slc3a2

345. Y+LAT2 Utilized transport (r1705)
   l-methionine [cytosol] + sodium [extracellular space] + l-glutamine [extracellular space] => l-glutamine [cytosol] + sodium [cytosol] + l-methionine [extracellular space]
   Genes: Slc7a6 and Slc3a2

346. Y+LAT2 Utilized transport (r1749)
   l-glutamine [cytosol] + sodium [extracellular space] + l-tryptophan [extracellular space] => l-tryptophan [cytosol] + sodium [cytosol] + l-glutamine [extracellular space]
   Genes: Slc7a6 and Slc3a2

347. Y+LAT2 Utilized transport (r1706)
   l-tryptophan [cytosol] + sodium [extracellular space] + l-glutamine [extracellular space] => l-glutamine [cytosol] + sodium [cytosol] + l-tryptophan [extracellular space]
   Genes: Slc7a6 and Slc3a2

348. Y+LAT2 Utilized transport (r1764)
   l-glutamine [cytosol] + sodium [extracellular space] + l-phenylalanine [extracellular space] => l-phenylalanine [cytosol] + sodium [cytosol] + l-glutamine [extracellular space]
   Genes: Slc7a6 and Slc3a2

349. Y+LAT2 Utilized transport (r1707)
   l-phenylalanine [cytosol] + sodium [extracellular space] + l-glutamine [extracellular space] => l-glutamine [cytosol] + sodium [cytosol] + l-phenylalanine [extracellular space]
   Genes: Slc7a6 and Slc3a2

350. Y+LAT2 Utilized transport (r1779)
   l-glutamine [cytosol] + sodium [extracellular space] + l-tyrosine [extracellular space] => l-tyrosine [cytosol] + sodium [cytosol] + l-glutamine [extracellular space]
   Genes: Slc7a6 and Slc3a2

351. Y+LAT2 Utilized transport (r1708)
   l-tyrosine [cytosol] + sodium [extracellular space] + l-glutamine [extracellular space] => l-glutamine [cytosol] + sodium [cytosol] + l-tyrosine [extracellular space]
   Genes: Slc7a6 and Slc3a2

352. Y+LAT2 Utilized transport (r1809)
   l-glutamine [cytosol] + l-leucine [extracellular space] + sodium [extracellular space] => l-leucine [cytosol] + sodium [cytosol] + l-glutamine [extracellular space]
   Genes: Slc7a6 and Slc3a2

353. Y+LAT2 Utilized transport (r1710)
   l-leucine [cytosol] + sodium [extracellular space] + l-glutamine [extracellular space] => l-glutamine [cytosol] + l-leucine [extracellular space] + sodium [cytosol]
   Genes: Slc7a6 and Slc3a2

354. Y+LAT2 Utilized transport (r1824)
   l-glutamine [cytosol] + sodium [extracellular space] + l-proline [extracellular space] => l-proline [cytosol] + sodium [cytosol] + l-glutamine [extracellular space]
   Genes: Slc7a6 and Slc3a2

355. Y+LAT2 Utilized transport (r1711)
   l-proline [cytosol] + sodium [extracellular space] + l-glutamine [extracellular space] => l-glutamine [cytosol] + sodium [cytosol] + l-proline [extracellular space]
   Genes: Slc7a6 and Slc3a2

356. Y+LAT2 Utilized transport (r1854)
   l-glutamine [cytosol] + sodium [extracellular space] + l-valine [extracellular space] => l-valine [cytosol] + sodium [cytosol] + l-glutamine [extracellular space]
   Genes: Slc7a6 and Slc3a2

357. Y+LAT2 Utilized transport (r1713)
   l-valine [cytosol] + sodium [extracellular space] + l-glutamine [extracellular space] => l-glutamine [cytosol] + sodium [cytosol] + l-valine [extracellular space]
   Genes: Slc7a6 and Slc3a2

358. Y+LAT2 Utilized transport (r1884)
   l-glutamine [cytosol] + sodium [extracellular space] + l-homoserine [extracellular space] => l-homoserine [cytosol] + sodium [cytosol] + l-glutamine [extracellular space]
   Genes: Slc7a6 and Slc3a2

359. Y+LAT2 Utilized transport (r1715)
   l-homoserine [cytosol] + sodium [extracellular space] + l-glutamine [extracellular space] => l-glutamine [cytosol] + sodium [cytosol] + l-homoserine [extracellular space]
   Genes: Slc7a6 and Slc3a2

360. Y+LAT2 Utilized transport (r1899)
   l-glutamine [cytosol] + sodium [extracellular space] + l-isoleucine [extracellular space] => l-isoleucine [cytosol] + sodium [cytosol] + l-glutamine [extracellular space]
   Genes: Slc7a6 and Slc3a2

361. Y+LAT2 Utilized transport (r1716)
   l-isoleucine [cytosol] + sodium [extracellular space] + l-glutamine [extracellular space] => l-glutamine [cytosol] + sodium [cytosol] + l-isoleucine [extracellular space]
   Genes: Slc7a6 and Slc3a2

362. Amino Acid-Polyamine-Organocation (APC) TCDB:2.A.3.8.15 (r1994)
   l-glutamine [cytosol] + l-lysinium(1+) [extracellular space] => l-lysinium(1+) [cytosol] + l-glutamine [extracellular space]
   Genes: (Slc7a6 or Slc7a9) and Slc3a2

363. Y+LAT2 Utilized transport (r1922)
   l-lysinium(1+) [cytosol] + sodium [extracellular space] + l-glutamine [extracellular space] => l-glutamine [cytosol] + sodium [cytosol] + l-lysinium(1+) [extracellular space]
   Genes: Slc7a6 and Slc3a2

364. Amino Acid-Polyamine-Organocation (APC) TCDB:2.A.3.8.15 (r2026)
   l-glutamine [cytosol] + ornithine [extracellular space] => ornithine [cytosol] + l-glutamine [extracellular space]
   Genes: (Slc7a6 or Slc7a9) and Slc3a2

365. Y+LAT2 Utilized transport (r1924)
   ornithine [cytosol] + sodium [extracellular space] + l-glutamine [extracellular space] => l-glutamine [cytosol] + ornithine [extracellular space] + sodium [cytosol]
   Genes: Slc7a6 and Slc3a2

366. Amino Acid-Polyamine-Organocation (APC) TCDB:2.A.3.8.15 (r2042)
   l-glutamine [cytosol] + l-histidine [extracellular space] => l-histidine [cytosol] + l-glutamine [extracellular space]
   Genes: (Slc7a6 or Slc7a9) and Slc3a2

367. Y+LAT2 Utilized transport (r1925)
   l-histidine [cytosol] + sodium [extracellular space] + l-glutamine [extracellular space] => l-glutamine [cytosol] + sodium [cytosol] + l-histidine [extracellular space]
   Genes: Slc7a6 and Slc3a2

368. Amino Acid-Polyamine-Organocation (APC) TCDB:2.A.3.8.15 (r2043)
   l-serine [cytosol] + l-histidine [extracellular space] => l-histidine [cytosol] + l-serine [extracellular space]
   Genes: (Slc7a6 or Slc7a9) and Slc3a2

369. Y+LAT2 Utilized transport (r1915)
   l-histidine [cytosol] + glycine [extracellular space] + sodium [extracellular space] => glycine [cytosol] + sodium [cytosol] + l-histidine [extracellular space]
   Genes: Slc7a6 and Slc3a2

370. Y+LAT2 Utilized transport (r1717)
   glycine [cytosol] + sodium [extracellular space] + l-serine [extracellular space] => l-serine [cytosol] + glycine [extracellular space] + sodium [cytosol]
   Genes: Slc7a6 and Slc3a2

371. Y+LAT2 Utilized transport (r1674)
   l-serine [cytosol] + glycine [extracellular space] + sodium [extracellular space] => glycine [cytosol] + sodium [cytosol] + l-serine [extracellular space]
   Genes: Slc7a6 and Slc3a2

372. Y+LAT2 Utilized transport (r1732)
   glycine [cytosol] + sodium [extracellular space] + l-methionine [extracellular space] => l-methionine [cytosol] + glycine [extracellular space] + sodium [cytosol]
   Genes: Slc7a6 and Slc3a2

373. Y+LAT2 Utilized transport (r1675)
   l-methionine [cytosol] + glycine [extracellular space] + sodium [extracellular space] => glycine [cytosol] + sodium [cytosol] + l-methionine [extracellular space]
   Genes: Slc7a6 and Slc3a2

374. Y+LAT2 Utilized transport (r1747)
   glycine [cytosol] + sodium [extracellular space] + l-tryptophan [extracellular space] => l-tryptophan [cytosol] + glycine [extracellular space] + sodium [cytosol]
   Genes: Slc7a6 and Slc3a2

375. Y+LAT2 Utilized transport (r1676)
   l-tryptophan [cytosol] + glycine [extracellular space] + sodium [extracellular space] => glycine [cytosol] + sodium [cytosol] + l-tryptophan [extracellular space]
   Genes: Slc7a6 and Slc3a2

376. Y+LAT2 Utilized transport (r1762)
   glycine [cytosol] + sodium [extracellular space] + l-phenylalanine [extracellular space] => l-phenylalanine [cytosol] + glycine [extracellular space] + sodium [cytosol]
   Genes: Slc7a6 and Slc3a2

377. Y+LAT2 Utilized transport (r1677)
   l-phenylalanine [cytosol] + glycine [extracellular space] + sodium [extracellular space] => glycine [cytosol] + sodium [cytosol] + l-phenylalanine [extracellular space]
   Genes: Slc7a6 and Slc3a2

378. Y+LAT2 Utilized transport (r1777)
   glycine [cytosol] + sodium [extracellular space] + l-tyrosine [extracellular space] => l-tyrosine [cytosol] + glycine [extracellular space] + sodium [cytosol]
   Genes: Slc7a6 and Slc3a2

379. Y+LAT2 Utilized transport (r1678)
   l-tyrosine [cytosol] + glycine [extracellular space] + sodium [extracellular space] => glycine [cytosol] + sodium [cytosol] + l-tyrosine [extracellular space]
   Genes: Slc7a6 and Slc3a2

380. Y+LAT2 Utilized transport (r1807)
   glycine [cytosol] + l-leucine [extracellular space] + sodium [extracellular space] => l-leucine [cytosol] + glycine [extracellular space] + sodium [cytosol]
   Genes: Slc7a6 and Slc3a2

381. Y+LAT2 Utilized transport (r1680)
   l-leucine [cytosol] + glycine [extracellular space] + sodium [extracellular space] => glycine [cytosol] + l-leucine [extracellular space] + sodium [cytosol]
   Genes: Slc7a6 and Slc3a2

382. Y+LAT2 Utilized transport (r1822)
   glycine [cytosol] + sodium [extracellular space] + l-proline [extracellular space] => l-proline [cytosol] + glycine [extracellular space] + sodium [cytosol]
   Genes: Slc7a6 and Slc3a2

383. Y+LAT2 Utilized transport (r1681)
   l-proline [cytosol] + glycine [extracellular space] + sodium [extracellular space] => glycine [cytosol] + sodium [cytosol] + l-proline [extracellular space]
   Genes: Slc7a6 and Slc3a2

384. Y+LAT2 Utilized transport (r1852)
   glycine [cytosol] + sodium [extracellular space] + l-valine [extracellular space] => l-valine [cytosol] + glycine [extracellular space] + sodium [cytosol]
   Genes: Slc7a6 and Slc3a2

385. Y+LAT2 Utilized transport (r1683)
   l-valine [cytosol] + glycine [extracellular space] + sodium [extracellular space] => glycine [cytosol] + sodium [cytosol] + l-valine [extracellular space]
   Genes: Slc7a6 and Slc3a2

386. Y+LAT2 Utilized transport (r1867)
   glycine [cytosol] + sodium [extracellular space] + l-threonine [extracellular space] => l-threonine [cytosol] + glycine [extracellular space] + sodium [cytosol]
   Genes: Slc7a6 and Slc3a2

387. Y+LAT2 Utilized transport (r1684)
   l-threonine [cytosol] + glycine [extracellular space] + sodium [extracellular space] => glycine [cytosol] + sodium [cytosol] + l-threonine [extracellular space]
   Genes: Slc7a6 and Slc3a2

388. Y+LAT2 Utilized transport (r1882)
   glycine [cytosol] + sodium [extracellular space] + l-homoserine [extracellular space] => l-homoserine [cytosol] + glycine [extracellular space] + sodium [cytosol]
   Genes: Slc7a6 and Slc3a2

389. Y+LAT2 Utilized transport (r1685)
   l-homoserine [cytosol] + glycine [extracellular space] + sodium [extracellular space] => glycine [cytosol] + sodium [cytosol] + l-homoserine [extracellular space]
   Genes: Slc7a6 and Slc3a2

390. Y+LAT2 Utilized transport (r1897)
   glycine [cytosol] + sodium [extracellular space] + l-isoleucine [extracellular space] => l-isoleucine [cytosol] + glycine [extracellular space] + sodium [cytosol]
   Genes: Slc7a6 and Slc3a2

391. Y+LAT2 Utilized transport (r1686)
   l-isoleucine [cytosol] + glycine [extracellular space] + sodium [extracellular space] => glycine [cytosol] + sodium [cytosol] + l-isoleucine [extracellular space]
   Genes: Slc7a6 and Slc3a2

392. Amino Acid-Polyamine-Organocation (APC) TCDB:2.A.3.8.15 (r1992)
   glycine [cytosol] + l-lysinium(1+) [extracellular space] => l-lysinium(1+) [cytosol] + glycine [extracellular space]
   Genes: Slc7a6 and Slc3a2

393. Y+LAT2 Utilized transport (r1912)
   l-lysinium(1+) [cytosol] + glycine [extracellular space] + sodium [extracellular space] => glycine [cytosol] + sodium [cytosol] + l-lysinium(1+) [extracellular space]
   Genes: Slc7a6 and Slc3a2

394. Amino Acid-Polyamine-Organocation (APC) TCDB:2.A.3.8.15 (r2024)
   ornithine [extracellular space] + glycine [cytosol] => ornithine [cytosol] + glycine [extracellular space]
   Genes: (Slc7a6 or Slc7a9) and Slc3a2

395. Y+LAT2 Utilized transport (r1914)
   ornithine [cytosol] + glycine [extracellular space] + sodium [extracellular space] => ornithine [extracellular space] + glycine [cytosol] + sodium [cytosol]
   Genes: Slc7a6 and Slc3a2

396. Amino Acid-Polyamine-Organocation (APC) TCDB:2.A.3.8.15 (r2027)
   ornithine [extracellular space] + l-serine [cytosol] => ornithine [cytosol] + l-serine [extracellular space]
   Genes: (Slc7a6 or Slc7a9) and Slc3a2

397. Y+LAT2 Utilized transport (r1929)
   ornithine [cytosol] + sodium [extracellular space] + l-serine [extracellular space] => ornithine [extracellular space] + l-serine [cytosol] + sodium [cytosol]
   Genes: Slc7a6 and Slc3a2

398. Amino Acid-Polyamine-Organocation (APC) TCDB:2.A.3.8.15 (r2028)
   ornithine [extracellular space] + l-methionine [cytosol] => ornithine [cytosol] + l-methionine [extracellular space]
   Genes: (Slc7a6 or Slc7a9) and Slc3a2

399. L-methionine transport in via sodium symport (METt4)
   sodium [extracellular space] + l-methionine [extracellular space] => l-methionine [cytosol] + sodium [cytosol]
   Genes: Slc38a1 or Slc38a2 or Slc38a4

400. Amino Acid-Polyamine-Organocation (APC) TCDB:2.A.3.8.1 (r1585)
   l-methionine [cytosol] + l-serine [extracellular space] <=> l-serine [cytosol] + l-methionine [extracellular space]
   Genes: Slc7a5

401. Amino Acid-Polyamine-Organocation (APC) TCDB:2.A.3.8.1 (r1597)
   l-tryptophan [cytosol] + l-methionine [extracellular space] <=> l-methionine [cytosol] + l-tryptophan [extracellular space]
   Genes: Slc7a5

402. Amino Acid-Polyamine-Organocation (APC) TCDB:2.A.3.8.1 (r1599)
   l-tyrosine [cytosol] + l-methionine [extracellular space] <=> l-methionine [cytosol] + l-tyrosine [extracellular space]
   Genes: Slc7a5

403. Amino Acid-Polyamine-Organocation (APC) TCDB:2.A.3.8.1 (r1602)
   l-proline [cytosol] + l-methionine [extracellular space] <=> l-methionine [cytosol] + l-proline [extracellular space]
   Genes: Slc7a5

404. Amino Acid-Polyamine-Organocation (APC) TCDB:2.A.3.8.1 (r1604)
   l-valine [cytosol] + l-methionine [extracellular space] <=> l-methionine [cytosol] + l-valine [extracellular space]
   Genes: Slc7a5

405. Amino Acid-Polyamine-Organocation (APC) TCDB:2.A.3.8.1 (r1605)
   l-threonine [cytosol] + l-methionine [extracellular space] <=> l-methionine [cytosol] + l-threonine [extracellular space]
   Genes: Slc7a5

406. Amino Acid-Polyamine-Organocation (APC) TCDB:2.A.3.8.1 (r1606)
   l-homoserine [cytosol] + l-methionine [extracellular space] <=> l-methionine [cytosol] + l-homoserine [extracellular space]
   Genes: Slc7a5

407. Amino Acid-Polyamine-Organocation (APC) TCDB:2.A.3.8.1 (r1595)
   l-homoserine [cytosol] + l-serine [extracellular space] <=> l-serine [cytosol] + l-homoserine [extracellular space]
   Genes: Slc7a5

408. Amino Acid-Polyamine-Organocation (APC) TCDB:2.A.3.8.1 (r1616)
   l-homoserine [cytosol] + l-tryptophan [extracellular space] <=> l-tryptophan [cytosol] + l-homoserine [extracellular space]
   Genes: Slc7a5

409. Amino Acid-Polyamine-Organocation (APC) TCDB:2.A.3.8.1 (r1625)
   l-homoserine [cytosol] + l-phenylalanine [extracellular space] <=> l-phenylalanine [cytosol] + l-homoserine [extracellular space]
   Genes: Slc7a5

410. Amino Acid-Polyamine-Organocation (APC) TCDB:2.A.3.8.1 (r1633)
   l-homoserine [cytosol] + l-tyrosine [extracellular space] <=> l-tyrosine [cytosol] + l-homoserine [extracellular space]
   Genes: Slc7a5

411. Amino Acid-Polyamine-Organocation (APC) TCDB:2.A.3.8.1 (r1646)
   l-homoserine [cytosol] + l-leucine [extracellular space] <=> l-leucine [cytosol] + l-homoserine [extracellular space]
   Genes: Slc7a5 and Slc3a2

412. Amino Acid-Polyamine-Organocation (APC) TCDB:2.A.3.8.1 (r1651)
   l-homoserine [cytosol] + l-proline [extracellular space] <=> l-proline [cytosol] + l-homoserine [extracellular space]
   Genes: Slc7a5 and Slc3a2

413. Amino Acid-Polyamine-Organocation (APC) TCDB:2.A.3.8.1 (r1658)
   l-homoserine [cytosol] + l-valine [extracellular space] <=> l-valine [cytosol] + l-homoserine [extracellular space]
   Genes: Slc7a5 and Slc3a2

414. Amino Acid-Polyamine-Organocation (APC) TCDB:2.A.3.8.1 (r1660)
   l-homoserine [cytosol] + l-threonine [extracellular space] <=> l-threonine [cytosol] + l-homoserine [extracellular space]
   Genes: Slc7a5 and Slc3a2

415. Amino Acid-Polyamine-Organocation (APC) TCDB:2.A.3.8.1 (r1662)
   l-isoleucine [cytosol] + l-homoserine [extracellular space] <=> l-homoserine [cytosol] + l-isoleucine [extracellular space]
   Genes: Slc7a5 and Slc3a2

416. Y+LAT2 Utilized transport (r1730)
   l-homoserine [cytosol] + sodium [extracellular space] + l-serine [extracellular space] => l-serine [cytosol] + sodium [cytosol] + l-homoserine [extracellular space]
   Genes: Slc7a6 and Slc3a2

417. Y+LAT2 Utilized transport (r1885)
   l-serine [cytosol] + sodium [extracellular space] + l-homoserine [extracellular space] => l-homoserine [cytosol] + sodium [cytosol] + l-serine [extracellular space]
   Genes: Slc7a6 and Slc3a2

418. Y+LAT2 Utilized transport (r1745)
   l-homoserine [cytosol] + sodium [extracellular space] + l-methionine [extracellular space] => l-methionine [cytosol] + sodium [cytosol] + l-homoserine [extracellular space]
   Genes: Slc7a6 and Slc3a2

419. Y+LAT2 Utilized transport (r1886)
   l-methionine [cytosol] + sodium [extracellular space] + l-homoserine [extracellular space] => l-homoserine [cytosol] + sodium [cytosol] + l-methionine [extracellular space]
   Genes: Slc7a6 and Slc3a2

420. Y+LAT2 Utilized transport (r1760)
   l-homoserine [cytosol] + sodium [extracellular space] + l-tryptophan [extracellular space] => l-tryptophan [cytosol] + sodium [cytosol] + l-homoserine [extracellular space]
   Genes: Slc7a6 and Slc3a2

421. Y+LAT2 Utilized transport (r1887)
   l-tryptophan [cytosol] + sodium [extracellular space] + l-homoserine [extracellular space] => l-homoserine [cytosol] + sodium [cytosol] + l-tryptophan [extracellular space]
   Genes: Slc7a6 and Slc3a2

422. Y+LAT2 Utilized transport (r1775)
   l-homoserine [cytosol] + sodium [extracellular space] + l-phenylalanine [extracellular space] => l-phenylalanine [cytosol] + sodium [cytosol] + l-homoserine [extracellular space]
   Genes: Slc7a6 and Slc3a2

423. Y+LAT2 Utilized transport (r1888)
   l-phenylalanine [cytosol] + sodium [extracellular space] + l-homoserine [extracellular space] => l-homoserine [cytosol] + sodium [cytosol] + l-phenylalanine [extracellular space]
   Genes: Slc7a6 and Slc3a2

424. Y+LAT2 Utilized transport (r1790)
   l-homoserine [cytosol] + sodium [extracellular space] + l-tyrosine [extracellular space] => l-tyrosine [cytosol] + sodium [cytosol] + l-homoserine [extracellular space]
   Genes: Slc7a6 and Slc3a2

425. Y+LAT2 Utilized transport (r1889)
   l-tyrosine [cytosol] + sodium [extracellular space] + l-homoserine [extracellular space] => l-homoserine [cytosol] + sodium [cytosol] + l-tyrosine [extracellular space]
   Genes: Slc7a6 and Slc3a2

426. Y+LAT2 Utilized transport (r1820)
   l-homoserine [cytosol] + l-leucine [extracellular space] + sodium [extracellular space] => l-leucine [cytosol] + sodium [cytosol] + l-homoserine [extracellular space]
   Genes: Slc7a6 and Slc3a2

427. Y+LAT2 Utilized transport (r1891)
   l-leucine [cytosol] + sodium [extracellular space] + l-homoserine [extracellular space] => l-homoserine [cytosol] + l-leucine [extracellular space] + sodium [cytosol]
   Genes: Slc7a6 and Slc3a2

428. Y+LAT2 Utilized transport (r1835)
   l-homoserine [cytosol] + sodium [extracellular space] + l-proline [extracellular space] => l-proline [cytosol] + sodium [cytosol] + l-homoserine [extracellular space]
   Genes: Slc7a6 and Slc3a2

429. Y+LAT2 Utilized transport (r1892)
   l-proline [cytosol] + sodium [extracellular space] + l-homoserine [extracellular space] => l-homoserine [cytosol] + sodium [cytosol] + l-proline [extracellular space]
   Genes: Slc7a6 and Slc3a2

430. Y+LAT2 Utilized transport (r1865)
   l-homoserine [cytosol] + sodium [extracellular space] + l-valine [extracellular space] => l-valine [cytosol] + sodium [cytosol] + l-homoserine [extracellular space]
   Genes: Slc7a6 and Slc3a2

431. Y+LAT2 Utilized transport (r1894)
   l-valine [cytosol] + sodium [extracellular space] + l-homoserine [extracellular space] => l-homoserine [cytosol] + sodium [cytosol] + l-valine [extracellular space]
   Genes: Slc7a6 and Slc3a2

432. Y+LAT2 Utilized transport (r1880)
   l-homoserine [cytosol] + sodium [extracellular space] + l-threonine [extracellular space] => l-threonine [cytosol] + sodium [cytosol] + l-homoserine [extracellular space]
   Genes: Slc7a6 and Slc3a2

433. Y+LAT2 Utilized transport (r1895)
   l-threonine [cytosol] + sodium [extracellular space] + l-homoserine [extracellular space] => l-homoserine [cytosol] + sodium [cytosol] + l-threonine [extracellular space]
   Genes: Slc7a6 and Slc3a2

434. Y+LAT2 Utilized transport (r1911)
   l-homoserine [cytosol] + sodium [extracellular space] + l-isoleucine [extracellular space] => l-isoleucine [cytosol] + sodium [cytosol] + l-homoserine [extracellular space]
   Genes: Slc7a6 and Slc3a2

435. Y+LAT2 Utilized transport (r1896)
   l-isoleucine [cytosol] + sodium [extracellular space] + l-homoserine [extracellular space] => l-homoserine [cytosol] + sodium [cytosol] + l-isoleucine [extracellular space]
   Genes: Slc7a6 and Slc3a2

436. Amino Acid-Polyamine-Organocation (APC) TCDB:2.A.3.8.15 (r2006)
   l-homoserine [cytosol] + l-lysinium(1+) [extracellular space] => l-lysinium(1+) [cytosol] + l-homoserine [extracellular space]
   Genes: (Slc7a6 or Slc7a9) and Slc3a2

437. Y+LAT2 Utilized transport (r1982)
   l-lysinium(1+) [cytosol] + sodium [extracellular space] + l-homoserine [extracellular space] => l-homoserine [cytosol] + sodium [cytosol] + l-lysinium(1+) [extracellular space]
   Genes: Slc7a6 and Slc3a2

438. Amino Acid-Polyamine-Organocation (APC) TCDB:2.A.3.8.15 (r2022)
   l-homoserine [cytosol] + l-argininium(1+) [extracellular space] => l-argininium(1+) [cytosol] + l-homoserine [extracellular space]
   Genes: (Slc7a6 or Slc7a9) and Slc3a2

439. Y+LAT2 Utilized transport (r1984)
   ornithine [cytosol] + sodium [extracellular space] + l-homoserine [extracellular space] => ornithine [extracellular space] + l-homoserine [cytosol] + sodium [cytosol]
   Genes: Slc7a6 and Slc3a2

440. Amino Acid-Polyamine-Organocation (APC) TCDB:2.A.3.8.15 (r2038)
   ornithine [extracellular space] + l-homoserine [cytosol] => ornithine [cytosol] + l-homoserine [extracellular space]
   Genes: (Slc7a6 or Slc7a9) and Slc3a2

441. Y+LAT2 Utilized transport (r1985)
   l-histidine [cytosol] + sodium [extracellular space] + l-homoserine [extracellular space] => l-homoserine [cytosol] + sodium [cytosol] + l-histidine [extracellular space]
   Genes: Slc7a6 and Slc3a2

442. Amino Acid-Polyamine-Organocation (APC) TCDB:2.A.3.8.15 (r2044)
   l-methionine [cytosol] + l-histidine [extracellular space] => l-histidine [cytosol] + l-methionine [extracellular space]
   Genes: (Slc7a6 or Slc7a9) and Slc3a2

443. Y+LAT2 Utilized transport (r1920)
   l-histidine [cytosol] + sodium [extracellular space] + l-alanine [extracellular space] => l-alanine [cytosol] + sodium [cytosol] + l-histidine [extracellular space]
   Genes: Slc7a6 and Slc3a2

444. Amino Acid-Polyamine-Organocation (APC) TCDB:2.A.3.8.15 (r2045)
   l-tryptophan [cytosol] + l-histidine [extracellular space] => l-histidine [cytosol] + l-tryptophan [extracellular space]
   Genes: (Slc7a6 or Slc7a9) and Slc3a2

445. Y+LAT2 Utilized transport (r1930)
   l-histidine [cytosol] + sodium [extracellular space] + l-serine [extracellular space] => l-serine [cytosol] + sodium [cytosol] + l-histidine [extracellular space]
   Genes: Slc7a6 and Slc3a2

446. Amino Acid-Polyamine-Organocation (APC) TCDB:2.A.3.8.15 (r2047)
   l-tyrosine [cytosol] + l-histidine [extracellular space] => l-histidine [cytosol] + l-tyrosine [extracellular space]
   Genes: (Slc7a6 or Slc7a9) and Slc3a2

447. Y+LAT2 Utilized transport (r1935)
   l-histidine [cytosol] + sodium [extracellular space] + l-methionine [extracellular space] => l-methionine [cytosol] + sodium [cytosol] + l-histidine [extracellular space]
   Genes: Slc7a6 and Slc3a2

448. Amino Acid-Polyamine-Organocation (APC) TCDB:2.A.3.8.15 (r2049)
   l-leucine [cytosol] + l-histidine [extracellular space] => l-histidine [cytosol] + l-leucine [extracellular space]
   Genes: (Slc7a6 or Slc7a9) and Slc3a2

449. Y+LAT2 Utilized transport (r1940)
   l-histidine [cytosol] + sodium [extracellular space] + l-tryptophan [extracellular space] => l-tryptophan [cytosol] + sodium [cytosol] + l-histidine [extracellular space]
   Genes: Slc7a6 and Slc3a2

450. Amino Acid-Polyamine-Organocation (APC) TCDB:2.A.3.8.15 (r2050)
   l-proline [cytosol] + l-histidine [extracellular space] => l-histidine [cytosol] + l-proline [extracellular space]
   Genes: (Slc7a6 or Slc7a9) and Slc3a2

451. Y+LAT2 Utilized transport (r1945)
   l-histidine [cytosol] + sodium [extracellular space] + l-phenylalanine [extracellular space] => l-phenylalanine [cytosol] + sodium [cytosol] + l-histidine [extracellular space]
   Genes: Slc7a6 and Slc3a2

452. Amino Acid-Polyamine-Organocation (APC) TCDB:2.A.3.8.15 (r2052)
   l-valine [cytosol] + l-histidine [extracellular space] => l-histidine [cytosol] + l-valine [extracellular space]
   Genes: (Slc7a6 or Slc7a9) and Slc3a2

453. Y+LAT2 Utilized transport (r1950)
   l-histidine [cytosol] + sodium [extracellular space] + l-tyrosine [extracellular space] => l-tyrosine [cytosol] + sodium [cytosol] + l-histidine [extracellular space]
   Genes: Slc7a6 and Slc3a2

454. Amino Acid-Polyamine-Organocation (APC) TCDB:2.A.3.8.15 (r2053)
   l-threonine [cytosol] + l-histidine [extracellular space] => l-histidine [cytosol] + l-threonine [extracellular space]
   Genes: (Slc7a6 or Slc7a9) and Slc3a2

455. Y+LAT2 Utilized transport (r1960)
   l-histidine [cytosol] + l-leucine [extracellular space] + sodium [extracellular space] => l-leucine [cytosol] + sodium [cytosol] + l-histidine [extracellular space]
   Genes: Slc7a6 and Slc3a2

456. Amino Acid-Polyamine-Organocation (APC) TCDB:2.A.3.8.15 (r2054)
   l-homoserine [cytosol] + l-histidine [extracellular space] => l-histidine [cytosol] + l-homoserine [extracellular space]
   Genes: (Slc7a6 or Slc7a9) and Slc3a2

457. Y+LAT2 Utilized transport (r1965)
   l-histidine [cytosol] + sodium [extracellular space] + l-proline [extracellular space] => l-proline [cytosol] + sodium [cytosol] + l-histidine [extracellular space]
   Genes: Slc7a6 and Slc3a2

458. Amino Acid-Polyamine-Organocation (APC) TCDB:2.A.3.8.15 (r2055)
   l-isoleucine [cytosol] + l-histidine [extracellular space] => l-histidine [cytosol] + l-isoleucine [extracellular space]
   Genes: (Slc7a6 or Slc7a9) and Slc3a2

459. Y+LAT2 Utilized transport (r1975)
   l-histidine [cytosol] + sodium [extracellular space] + l-valine [extracellular space] => l-valine [cytosol] + sodium [cytosol] + l-histidine [extracellular space]
   Genes: Slc7a6 and Slc3a2

460. transport of L-Valine by LAT1 in association with 4F2hc, across the apical surface of the memebranes and Amino Acid-Polyamine-Organocation (APC) TCDB:2.A.3.8.1 (VALLAT1tc)
   l-leucine [cytosol] + l-valine [extracellular space] <=> l-valine [cytosol] + l-leucine [extracellular space]
   Genes: Slc7a5 and Slc3a2

461. transport of L-Isoleucine by LAT1 in association with 4F2hc, across the apical surface of the memebranes and Amino Acid-Polyamine-Organocation (APC) TCDB:2.A.3.8.1 (ILELAT1tc)
   l-leucine [cytosol] + l-isoleucine [extracellular space] <=> l-isoleucine [cytosol] + l-leucine [extracellular space]
   Genes: Slc7a5 and Slc3a2

462. Amino Acid-Polyamine-Organocation (APC) TCDB:2.A.3.8.1 (r1596)
   l-isoleucine [cytosol] + l-serine [extracellular space] <=> l-serine [cytosol] + l-isoleucine [extracellular space]
   Genes: Slc7a5

463. Amino Acid-Polyamine-Organocation (APC) TCDB:2.A.3.8.1 (r1607)
   l-isoleucine [cytosol] + l-methionine [extracellular space] <=> l-methionine [cytosol] + l-isoleucine [extracellular space]
   Genes: Slc7a5

464. Amino Acid-Polyamine-Organocation (APC) TCDB:2.A.3.8.1 (r1617)
   l-isoleucine [cytosol] + l-tryptophan [extracellular space] <=> l-tryptophan [cytosol] + l-isoleucine [extracellular space]
   Genes: Slc7a5

465. Amino Acid-Polyamine-Organocation (Apc) Tcdb:2.A.3.8.1 (r1626)
   l-isoleucine [cytosol] + l-phenylalanine [extracellular space] <=> l-phenylalanine [cytosol] + l-isoleucine [extracellular space]
   Genes: Slc7a5

466. Amino Acid-Polyamine-Organocation (APC) TCDB:2.A.3.8.1 (r1634)
   l-isoleucine [cytosol] + l-tyrosine [extracellular space] <=> l-tyrosine [cytosol] + l-isoleucine [extracellular space]
   Genes: Slc7a5

467. Amino Acid-Polyamine-Organocation (Apc) Tcdb:2.A.3.8.1 (r1647)
   l-isoleucine [cytosol] + l-leucine [extracellular space] <=> l-leucine [cytosol] + l-isoleucine [extracellular space]
   Genes: Slc7a5

468. Amino Acid-Polyamine-Organocation (APC) TCDB:2.A.3.8.1 (r1652)
   l-isoleucine [cytosol] + l-proline [extracellular space] <=> l-proline [cytosol] + l-isoleucine [extracellular space]
   Genes: Slc7a5 and Slc3a2

469. Amino Acid-Polyamine-Organocation (APC) TCDB:2.A.3.8.1 (r1659)
   l-isoleucine [cytosol] + l-valine [extracellular space] <=> l-valine [cytosol] + l-isoleucine [extracellular space]
   Genes: Slc7a5 and Slc3a2

470. Amino Acid-Polyamine-Organocation (APC) TCDB:2.A.3.8.1 (r1661)
   l-isoleucine [cytosol] + l-threonine [extracellular space] <=> l-threonine [cytosol] + l-isoleucine [extracellular space]
   Genes: Slc7a5 and Slc3a2

471. Y+LAT2 Utilized transport (r1900)
   l-serine [cytosol] + sodium [extracellular space] + l-isoleucine [extracellular space] => l-isoleucine [cytosol] + sodium [cytosol] + l-serine [extracellular space]
   Genes: Slc7a6 and Slc3a2

472. Y+LAT2 Utilized transport (r1731)
   l-isoleucine [cytosol] + sodium [extracellular space] + l-serine [extracellular space] => l-serine [cytosol] + sodium [cytosol] + l-isoleucine [extracellular space]
   Genes: Slc7a6 and Slc3a2

473. Y+LAT2 Utilized transport (r1901)
   l-methionine [cytosol] + sodium [extracellular space] + l-isoleucine [extracellular space] => l-isoleucine [cytosol] + sodium [cytosol] + l-methionine [extracellular space]
   Genes: Slc7a6 and Slc3a2

474. Y+LAT2 Utilized transport (r1746)
   l-isoleucine [cytosol] + sodium [extracellular space] + l-methionine [extracellular space] => l-methionine [cytosol] + sodium [cytosol] + l-isoleucine [extracellular space]
   Genes: Slc7a6 and Slc3a2

475. Y+LAT2 Utilized transport (r1902)
   l-tryptophan [cytosol] + sodium [extracellular space] + l-isoleucine [extracellular space] => l-isoleucine [cytosol] + sodium [cytosol] + l-tryptophan [extracellular space]
   Genes: Slc7a6 and Slc3a2

476. Y+LAT2 Utilized transport (r1761)
   l-isoleucine [cytosol] + sodium [extracellular space] + l-tryptophan [extracellular space] => l-tryptophan [cytosol] + sodium [cytosol] + l-isoleucine [extracellular space]
   Genes: Slc7a6 and Slc3a2

477. Y+LAT2 Utilized transport (r1903)
   l-phenylalanine [cytosol] + sodium [extracellular space] + l-isoleucine [extracellular space] => l-isoleucine [cytosol] + sodium [cytosol] + l-phenylalanine [extracellular space]
   Genes: Slc7a6 and Slc3a2

478. Y+LAT2 Utilized transport (r1776)
   l-isoleucine [cytosol] + sodium [extracellular space] + l-phenylalanine [extracellular space] => l-phenylalanine [cytosol] + sodium [cytosol] + l-isoleucine [extracellular space]
   Genes: Slc7a6 and Slc3a2

479. Y+LAT2 Utilized transport (r1904)
   l-tyrosine [cytosol] + sodium [extracellular space] + l-isoleucine [extracellular space] => l-isoleucine [cytosol] + sodium [cytosol] + l-tyrosine [extracellular space]
   Genes: Slc7a6 and Slc3a2

480. Y+LAT2 Utilized transport (r1791)
   l-isoleucine [cytosol] + sodium [extracellular space] + l-tyrosine [extracellular space] => l-tyrosine [cytosol] + sodium [cytosol] + l-isoleucine [extracellular space]
   Genes: Slc7a6 and Slc3a2

481. Y+LAT2 Utilized transport (r1906)
   l-leucine [cytosol] + sodium [extracellular space] + l-isoleucine [extracellular space] => l-isoleucine [cytosol] + l-leucine [extracellular space] + sodium [cytosol]
   Genes: Slc7a6 and Slc3a2